One subsystem of The Consensus Genome-Scale Metabolic Model of Yeast (hongzhonglu/digital_cell_course), a genome-scale metabolic model of Saccharomyces cerevisiae S288C: 4 reactions and 1 gene.

1. 4PP-IP5 pyrophosphorylation to 4,5-PP2-IP4, EC 2.7.4.21
   4-diphospho-1D-myo-inositol pentakisphosphate + ATP + H+ => 4,5-bis(diphospho)-1D-myo-inositol tetrakisphosphate + ADP  (cytoplasm)
   Genes: KCS1
   Evidence: PMID 17412958
   Note: model.S(601,57) curated (PR #222) | model.S(610,57) curated (PR #222)

2. 5-diphosphoinositol-1,2,3,4,6-pentakisphosphate synthase, EC 2.7.4.21
   ATP + myo-inositol hexakisphosphate => 5-diphospho-1D-myo-inositol pentakisphosphate + ADP  (cytoplasm)
   Genes: KCS1
   Evidence: PMID 11956213
   KEGG R09087; MetaNetX MNXR101584
   Note: model.S(601,66) curated (PR #222)

3. 6PP-IP5 pyrophosphorylation to 5,6-PP2-IP4, EC 2.7.4.21
   6-diphospho-1D-myo-inositol pentakisphosphate + ATP + H+ => 5,6-bis(diphospho)-1D-myo-inositol tetrakisphosphate + ADP  (cytoplasm)
   Genes: KCS1
   Evidence: PMID 17412958
   Note: alternative MetaNetX ID MNXR112453 (PR #220) | alternative KEGG ID R08964 (PR #220) | model.S(601,76) curated (PR #222) | model.S(610,76) curated (PR #222)

4. diphosphoinositol-1,3,4,6-tetrakisphosphate synthase, EC 2.7.4.21
   ATP + 2 H+ + myo-inositol 1,3,4,5,6-pentakisphosphate + 2 phosphate => 5,6-bis(diphospho)-1D-myo-inositol tetrakisphosphate + ADP + 2 H2O  (cytoplasm)
   Genes: KCS1
   Evidence: PMID 11956213
   Note: model.S(601,315) curated (PR #222)

Subsystem: Phosphatidylinositol signaling system